2-Oxocarboxylic acid metabolism - Thauera humireducens Piv1
KEGG pathway thau01210
Organism: Thauera humireducens Piv1 (Prokaryotes > Bacteria > Betaproteobacteria > Thauera)
Projected from a reference pathway through KEGG orthologs, so not all of it need apply to this organism.
Class: Pathway map

2-Oxocarboxylic acids, also called 2-oxo acids and alpha-keto acids, are the most elementary set of metabolites that includes pyruvate (2-oxopropanoate), 2-oxobutanoate, oxaloacetate (2-oxosuccinate) and 2-oxoglutarate. This diagram illustrates the architecture of chain extension and modification reaction modules for 2-oxocarboxylic acids. The chain extension module RM001 is a tricarboxylic pathway where acetyl-CoA derived carbon is used to extend the chain length by one. The chain modification modules RM002 (including RM032) and RM033, together with a reductive amination step (RC00006 or RC00036), generate basic and branched-chain amino acids, respectively. The modification module RM030 is used in the biosynthesis of glucosinolates, a class of plant secondary metabolites, for conversion to oxime followed by addition of thio-glucose moiety. Furthermore, the chain extension from 2-oxoadipate to 2-oxosuberate is followed by coenzyme B biosynthesis in methonogenic archaea.

Valine/isoleucine biosynthesis, pyruvate => valine / 2-oxobutanoate => isoleucine (module M00019, complete in this genome):
1. Pyruvate => (S)-2-Acetolactate. (S)-2-Acetolactate + CO2 <=> 2 Pyruvate (R00226, EC 2.2.1.6). Catalysed by acetolactate synthase I/II/III large subunit: ilvB (C4PIVTH_0189), ilvI (C4PIVTH_2506); acetolactate synthase I/III small subunit: ilvN (C4PIVTH_0188), ilvH (C4PIVTH_2505).
2. (S)-2-Acetolactate <=> 3-Hydroxy-3-methyl-2-oxobutanoic acid (R05071, EC 1.1.1.86). Catalysed by ketol-acid reductoisomerase: ilvC (C4PIVTH_2504).
3. 3-Hydroxy-3-methyl-2-oxobutanoic acid => (R)-2,3-Dihydroxy-3-methylbutanoate. (R)-2,3-Dihydroxy-3-methylbutanoate + NADP+ <=> 3-Hydroxy-3-methyl-2-oxobutanoic acid + NADPH + H+ (R04440, EC 1.1.1.86). Catalysed by ketol-acid reductoisomerase: ilvC.
  Alternative to steps 2-3: (S)-2-Acetolactate => (R)-2,3-Dihydroxy-3-methylbutanoate. (R)-2,3-Dihydroxy-3-methylbutanoate + NADP+ <=> (S)-2-Acetolactate + NADPH + H+ (R04439, EC 1.1.1.86). Catalysed by ketol-acid reductoisomerase: ilvC.
4. (R)-2,3-Dihydroxy-3-methylbutanoate => 3-Methyl-2-oxobutanoic acid. (R)-2,3-Dihydroxy-3-methylbutanoate <=> 3-Methyl-2-oxobutanoic acid + H2O (R04441, EC 4.2.1.9). Catalysed by dihydroxy-acid dehydratase: ilvD (C4PIVTH_1925).
5. 3-Methyl-2-oxobutanoic acid <=> L-Valine. L-Valine + 2-Oxoglutarate <=> 3-Methyl-2-oxobutanoic acid + L-Glutamate (R01214, EC 2.6.1.42). Catalysed by branched-chain amino acid aminotransferase: ilvE (C4PIVTH_0356).
6. New starting compound: 2-Oxobutanoate => (S)-2-Aceto-2-hydroxybutanoate. Pyruvate + 2-Oxobutanoate <=> (S)-2-Aceto-2-hydroxybutanoate + CO2 (R08648, EC 2.2.1.6). Catalysed by acetolactate synthase I/II/III large subunit: ilvB, ilvI; acetolactate synthase I/III small subunit: ilvN, ilvH.
7. (S)-2-Aceto-2-hydroxybutanoate <=> (R)-3-Hydroxy-3-methyl-2-oxopentanoate (R05069, EC 1.1.1.86). Catalysed by ketol-acid reductoisomerase: ilvC.
8. (R)-3-Hydroxy-3-methyl-2-oxopentanoate => (R)-2,3-Dihydroxy-3-methylpentanoate. (R)-2,3-Dihydroxy-3-methylpentanoate + NADP+ <=> (R)-3-Hydroxy-3-methyl-2-oxopentanoate + NADPH + H+ (R05068, EC 1.1.1.86). Catalysed by ketol-acid reductoisomerase: ilvC.
9. (R)-2,3-Dihydroxy-3-methylpentanoate => (S)-3-Methyl-2-oxopentanoic acid. (R)-2,3-Dihydroxy-3-methylpentanoate <=> (S)-3-Methyl-2-oxopentanoic acid + H2O (R05070, EC 4.2.1.9). Catalysed by dihydroxy-acid dehydratase: ilvD.
10. (S)-3-Methyl-2-oxopentanoic acid <=> L-Isoleucine. L-Isoleucine + 2-Oxoglutarate <=> (S)-3-Methyl-2-oxopentanoic acid + L-Glutamate (R02199, EC 2.6.1.42). Catalysed by branched-chain amino acid aminotransferase: ilvE.

Citrate cycle, first carbon oxidation, oxaloacetate => 2-oxoglutarate (module M00010, complete in this genome):
1. Oxaloacetate + Acetyl-CoA => Citrate. Citrate + CoA <=> Acetyl-CoA + H2O + Oxaloacetate (R00351, EC 2.3.3.1). Catalysed by citrate synthase: gltA (C4PIVTH_3344).
2. Citrate => Isocitrate. Citrate <=> cis-Aconitate + H2O (R01325, EC 4.2.1.3). Catalysed by aconitate hydratase 2 / 2-methylisocitrate dehydratase: acnB (C4PIVTH_3323). Then: Isocitrate <=> cis-Aconitate + H2O (R01900, EC 4.2.1.3). Catalysed by aconitate hydratase 2 / 2-methylisocitrate dehydratase: acnB. Alternatively: Citrate <=> Isocitrate (R01324, EC 4.2.1.3). Catalysed by aconitate hydratase 2 / 2-methylisocitrate dehydratase: acnB.
3. Isocitrate => 2-Oxoglutarate. Isocitrate + NADP+ <=> Oxalosuccinate + NADPH + H+ (R01899, EC 1.1.1.42). Catalysed by isocitrate dehydrogenase: icd (C4PIVTH_1301). Then: Oxalosuccinate <=> 2-Oxoglutarate + CO2 (R00268, EC 1.1.1.42). Catalysed by isocitrate dehydrogenase: icd. Alternatively: Isocitrate + NADP+ <=> 2-Oxoglutarate + CO2 + NADPH + H+ (R00267, EC 1.1.1.42). Catalysed by isocitrate dehydrogenase: icd.

Ornithine biosynthesis, glutamate => ornithine (module M00028, complete in this genome):
1. L-Glutamate => N-Acetyl-L-glutamate. Acetyl-CoA + L-Glutamate <=> CoA + N-Acetyl-L-glutamate (R00259, EC 2.3.1.1). Catalysed by glutamate N-acetyltransferase / amino-acid N-acetyltransferase: argJ (C4PIVTH_0483); amino-acid N-acetyltransferase: argA (C4PIVTH_2395).
2. N-Acetyl-L-glutamate => N-Acetyl-L-glutamate 5-phosphate. ATP + N-Acetyl-L-glutamate <=> ADP + N-Acetyl-L-glutamate 5-phosphate (R02649, EC 2.7.2.8). Catalysed by acetylglutamate kinase: argB (C4PIVTH_2144).
3. N-Acetyl-L-glutamate 5-phosphate => N-Acetyl-L-glutamate 5-semialdehyde. N-Acetyl-L-glutamate 5-semialdehyde + Orthophosphate + NADP+ <=> N-Acetyl-L-glutamate 5-phosphate + NADPH + H+ (R03443, EC 1.2.1.38). Catalysed by N-acetyl-gamma-glutamyl-phosphate reductase: argC (C4PIVTH_0328).
4. N-Acetyl-L-glutamate 5-semialdehyde => N-Acetylornithine. N-Acetylornithine + 2-Oxoglutarate <=> N-Acetyl-L-glutamate 5-semialdehyde + L-Glutamate (R02283, EC 2.6.1.11). Catalysed by acetylornithine/N-succinyldiaminopimelate aminotransferase: argD (C4PIVTH_3428).
5. N-Acetylornithine => L-Ornithine. N-Acetylornithine + L-Glutamate <=> L-Ornithine + N-Acetyl-L-glutamate (R02282, EC 2.3.1.35). Catalysed by glutamate N-acetyltransferase / amino-acid N-acetyltransferase: argJ.

Leucine biosynthesis, 2-oxoisovalerate => 2-oxoisocaproate (module M00432, complete in this genome):
1. 3-Methyl-2-oxobutanoic acid + Acetyl-CoA => alpha-Isopropylmalate. alpha-Isopropylmalate + CoA <=> Acetyl-CoA + 3-Methyl-2-oxobutanoic acid + H2O (R01213, EC 2.3.3.13). Catalysed by 2-isopropylmalate synthase: leuA (C4PIVTH_1390), leuA (C4PIVTH_2502).
2. alpha-Isopropylmalate => (2R,3S)-3-Isopropylmalate. alpha-Isopropylmalate <=> 2-Isopropylmaleate + H2O (R03968, EC 4.2.1.33). Catalysed by 3-isopropylmalate/(R)-2-methylmalate dehydratase large subunit: leuC (C4PIVTH_0184); 3-isopropylmalate/(R)-2-methylmalate dehydratase small subunit: leuD (C4PIVTH_0182). Then: (2R,3S)-3-Isopropylmalate <=> 2-Isopropylmaleate + H2O (R04001, EC 4.2.1.33). Catalysed by 3-isopropylmalate/(R)-2-methylmalate dehydratase large subunit: leuC; 3-isopropylmalate/(R)-2-methylmalate dehydratase small subunit: leuD.
3. (2R,3S)-3-Isopropylmalate => 4-Methyl-2-oxopentanoate. (2R,3S)-3-Isopropylmalate + NAD+ <=> (2S)-2-Isopropyl-3-oxosuccinate + NADH + H+ (R04426, EC 1.1.1.85). Catalysed by 3-isopropylmalate dehydrogenase: leuB (C4PIVTH_0181). Then: 4-Methyl-2-oxopentanoate + CO2 <=> (2S)-2-Isopropyl-3-oxosuccinate (R01652). Non-enzymatic.

Isoleucine biosynthesis, pyruvate => 2-oxobutanoate (module M00535, partly present):
1. Pyruvate => (R)-2-Methylmalate. Reaction R07399. No gene is listed for this step.
2. (R)-2-Methylmalate => 2-Methylmaleate. (R)-2-Methylmalate <=> 2-Methylmaleate + H2O (R03896, EC 4.2.1.35). Catalysed by 3-isopropylmalate/(R)-2-methylmalate dehydratase large subunit: leuC; 3-isopropylmalate/(R)-2-methylmalate dehydratase small subunit: leuD.
3. 2-Methylmaleate => D-erythro-3-Methylmalate. 2-Methylmaleate + H2O <=> D-erythro-3-Methylmalate (R03898, EC 4.2.1.35). Catalysed by 3-isopropylmalate/(R)-2-methylmalate dehydratase large subunit: leuC; 3-isopropylmalate/(R)-2-methylmalate dehydratase small subunit: leuD.
4. D-erythro-3-Methylmalate => 2-Oxobutanoate. 2-Oxobutanoate + CO2 + NADH + H+ <=> D-erythro-3-Methylmalate + NAD+ (R00994, EC 1.1.1.85). Catalysed by 3-isopropylmalate dehydrogenase: leuB.

Further reactions:
  L-Aspartate => 4-Phospho-L-aspartate. ATP + L-Aspartate <=> ADP + 4-Phospho-L-aspartate (R00480, EC 2.7.2.4). Catalysed by aspartate kinase: ask (C4PIVTH_1073).
  4-Phospho-L-aspartate => L-Aspartate 4-semialdehyde. L-Aspartate 4-semialdehyde + Orthophosphate + NADP+ <=> 4-Phospho-L-aspartate + NADPH + H+ (R02291, EC 1.2.1.11). Catalysed by aspartate-semialdehyde dehydrogenase: asd (C4PIVTH_0180).
  2-Oxoglutarate <=> L-Glutamate. L-Alanine + 2-Oxoglutarate <=> Pyruvate + L-Glutamate (R00258, EC 2.6.1.2). Catalysed by alanine-synthesizing transaminase: alaA (C4PIVTH_3888).
  2-Oxoglutarate => Succinyl-CoA. 2-Oxoglutarate + CoA + NAD+ <=> Succinyl-CoA + CO2 + NADH + H+ (R08549, EC 1.2.1.105). Catalysed by 2-oxoglutarate dehydrogenase E1 component: sucA (C4PIVTH_3345); dihydrolipoyl dehydrogenase: lpd (C4PIVTH_0030), C4PIVTH_2624, odhL (C4PIVTH_3347); 2-oxoglutarate dehydrogenase E2 component (dihydrolipoamide succinyltransferase): sucB (C4PIVTH_3346).
  2-Oxoadipate => Glutaryl-CoA. 2-Oxoadipate + CoA + NAD+ <=> Glutaryl-CoA + CO2 + NADH + H+ (R01933, EC 1.2.1.-). Catalysed by dihydrolipoyl dehydrogenase: lpd, C4PIVTH_2624, odhL; 2-oxoglutarate dehydrogenase E2 component (dihydrolipoamide succinyltransferase): sucB.
  2-Oxoadipate <=> L-2-Aminoadipate. L-2-Aminoadipate + 2-Oxoglutarate <=> 2-Oxoadipate + L-Glutamate (R01939, EC 2.6.1.39). Catalysed by 2-aminoadipate transaminase: C4PIVTH_3819.
  Pyruvate => Acetyl-CoA. Pyruvate + CoA + NAD+ <=> Acetyl-CoA + CO2 + NADH + H+ (R00209, EC 1.2.1.104). Catalysed by pyruvate dehydrogenase E1 component subunit alpha: pdhA (C4PIVTH_0396); pyruvate dehydrogenase E1 component subunit beta: C4PIVTH_0395; pyruvate dehydrogenase E1 component: aceE (C4PIVTH_0028); dihydrolipoyl dehydrogenase: lpd, C4PIVTH_2624, odhL; pyruvate dehydrogenase E2 component (dihydrolipoyllysine-residue acetyltransferase): aceF (C4PIVTH_0029), C4PIVTH_0394.
  3-Methyl-2-oxobutanoic acid => 2-Methylpropanoyl-CoA. 3-Methyl-2-oxobutanoic acid + CoA + NAD+ <=> 2-Methylpropanoyl-CoA + CO2 + NADH + H+ (R01210, EC 1.2.1.25). Catalysed by dihydrolipoyl dehydrogenase: lpd, C4PIVTH_2624, odhL.
  2-Oxobutanoate <=> (S)-2-Aminobutanoate. (S)-2-Aminobutanoate + 2-Oxoglutarate <=> 2-Oxobutanoate + L-Glutamate (R10991, EC 2.6.1.42). Catalysed by branched-chain amino acid aminotransferase: ilvE.
  (S)-3-Methyl-2-oxopentanoic acid => (S)-2-Methylbutanoyl-CoA. (S)-3-Methyl-2-oxopentanoic acid + CoA + NAD+ <=> (S)-2-Methylbutanoyl-CoA + CO2 + NADH + H+ (R03171, EC 1.2.1.25). Catalysed by dihydrolipoyl dehydrogenase: lpd, C4PIVTH_2624, odhL.
  alpha-Isopropylmalate => (2R,3S)-3-Isopropylmalate. (2R,3S)-3-Isopropylmalate <=> alpha-Isopropylmalate (R10170, EC 4.2.1.33). Catalysed by 3-isopropylmalate/(R)-2-methylmalate dehydratase large subunit: leuC; 3-isopropylmalate/(R)-2-methylmalate dehydratase small subunit: leuD.
  (2R,3S)-3-Isopropylmalate => 4-Methyl-2-oxopentanoate. (2R,3S)-3-Isopropylmalate + NAD+ <=> 4-Methyl-2-oxopentanoate + CO2 + NADH + H+ (R10052, EC 1.1.1.85). Catalysed by 3-isopropylmalate dehydrogenase: leuB.
  4-Methyl-2-oxopentanoate <=> L-Leucine. L-Leucine + 2-Oxoglutarate <=> 4-Methyl-2-oxopentanoate + L-Glutamate (R01090, EC 2.6.1.42). Catalysed by branched-chain amino acid aminotransferase: ilvE.
  4-Methyl-2-oxopentanoate => 3-Methylbutanoyl-CoA. 4-Methyl-2-oxopentanoate + CoA + NAD+ <=> 3-Methylbutanoyl-CoA + CO2 + NADH + H+ (R01651, EC 1.2.1.25). Catalysed by dihydrolipoyl dehydrogenase: lpd, C4PIVTH_2624, odhL.
  L-Alanine <=> Pyruvate. L-Alanine + Glyoxylate <=> Pyruvate + Glycine (R00369, EC 2.6.1.-). Catalysed by 2-aminoadipate transaminase: C4PIVTH_3819.
  2-(2'-Methylthio)ethylmalic acid <=> 3-(2'-Methylthio)ethylmalic acid (R08620, EC 4.2.1.170). Catalysed by 3-isopropylmalate/(R)-2-methylmalate dehydratase large subunit: leuC.
  Links 2-Oxo-5-methylthiopentanoic acid and Homomethionine. 2-Oxo-5-methylthiopentanoic acid + L-Amino acid <=> Homomethionine + 2-Oxo acid (R08622, EC 2.6.1.-). Catalysed by branched-chain amino acid aminotransferase: ilvE.
  2-(3'-Methylthio)propylmalic acid <=> 3-(3'-Methylthio)propylmalic acid (R08624, EC 4.2.1.170). Catalysed by 3-isopropylmalate/(R)-2-methylmalate dehydratase large subunit: leuC.
  Links 2-Oxo-6-methylthiohexanoic acid and Dihomomethionine. 2-Oxo-6-methylthiohexanoic acid + L-Amino acid <=> Dihomomethionine + 2-Oxo acid (R08626, EC 2.6.1.-). Catalysed by branched-chain amino acid aminotransferase: ilvE.
  2-(4'-Methylthio)butylmalic acid <=> 3-(4'-Methylthio)butylmalic acid (R08628, EC 4.2.1.170). Catalysed by 3-isopropylmalate/(R)-2-methylmalate dehydratase large subunit: leuC.
  2-(5'-Methylthio)pentylmalic acid <=> 3-(5'-Methylthio)pentylmalic acid (R08634, EC 4.2.1.170). Catalysed by 3-isopropylmalate/(R)-2-methylmalate dehydratase large subunit: leuC.
  2-(6'-Methylthio)hexylmalic acid <=> 3-(6'-Methylthio)hexylmalic acid (R08641, EC 4.2.1.170). Catalysed by 3-isopropylmalate/(R)-2-methylmalate dehydratase large subunit: leuC.
  2-(7'-Methylthio)heptylmalic acid <=> 3-(7'-Methylthio)heptylmalic acid (R08645, EC 4.2.1.170). Catalysed by 3-isopropylmalate/(R)-2-methylmalate dehydratase large subunit: leuC.

Modules complete in this genome:
  Valine/isoleucine biosynthesis, pyruvate => valine / 2-oxobutanoate => isoleucine (M00019)
  Ornithine biosynthesis, glutamate => ornithine (M00028)
  Citrate cycle, first carbon oxidation, oxaloacetate => 2-oxoglutarate (M00010)
  Citrate cycle, second carbon oxidation, 2-oxoglutarate => oxaloacetate (M00011)
  Leucine biosynthesis, 2-oxoisovalerate => 2-oxoisocaproate (M00432)
  Pyruvate oxidation, pyruvate => acetyl-CoA (M00307)
